AGORA2 Escherichia coli O111 H11 str CFSAN001630: Glycine, serine, alanine, and threonine metabolism
Organism: Escherichia coli O111 H11 str CFSAN001630
22 reactions and 27 genes.

1. Aminoacetone:Oxygen Oxidoreductase (Deaminating) (Flavin-Containing) (AACTOOR), EC 1.4.3.21, 1.4.3.4, 1.4.3.6
   ammonioacetone + H2O + O2 => Hydrogen peroxide + methylglyoxal + Ammonium  (cytosol)
   Genes: CFSAN001630_RS10705

2. aspartate kinase, irreversible (ASPKi)
   L-aspartate + ATP => 4-Phospho-L-aspartate + ADP  (cytosol)
   Genes: 1232151.3.1045.peg or 1232151.3.1667.peg or 1232151.3.1896.peg

3. aspartate-semialdehyde dehydrogenase (ASAD), EC 1.2.1.11
   L-Aspartate 4-semialdehyde + NADP+ + phosphate <=> 4-Phospho-L-aspartate + H+ + NADPH  (cytosol)
   Genes: 1232151.3.3461_2.peg or 1232151.3.5812_2.peg

4. choline dehydrogenase (CHOLD), EC 1.1.1.-, 1.1.1.1
   Choline + NAD+ => betaine aldehyde + H+ + NADH  (cytosol)
   Genes: CFSAN001630_RS12275

5. betaine-aldehyde dehydrogenase (BETALDHx), EC 1.2.1.8
   betaine aldehyde + H2O + NAD+ => glycine betaine + 2 H+ + NADH  (cytosol)
   Genes: CFSAN001630_RS12270

6. betaine-aldehyde dehydrogenase (BETALDHy), EC 1.2.1.8
   betaine aldehyde + H2O + NADP+ => glycine betaine + 2 H+ + NADPH  (cytosol)
   Genes: CFSAN001630_RS12270

7. homoserine dehydrogenase (NADH) (HSDx), EC 1.1.1.3
   L-homoserine + NAD+ <=> L-Aspartate 4-semialdehyde + H+ + NADH  (cytosol)
   Genes: 1232151.3.1045_1.peg or 1232151.3.1896_1.peg

8. homoserine dehydrogenase (NADPH) (HSDy), EC 1.1.1.3
   L-homoserine + NADP+ <=> L-Aspartate 4-semialdehyde + H+ + NADPH  (cytosol)
   Genes: 1232151.3.1045.peg or 1232151.3.1896.peg

9. homoserine kinase (HSK), EC 2.7.1.39
   ATP + L-homoserine => ADP + H+ + O-phosphonato-L-homoserine(2-)  (cytosol)
   Genes: 1232151.3.1897_6.peg

10. Threonine Synthase (THRS), EC 4.2.3.1
   H2O + O-phosphonato-L-homoserine(2-) => phosphate + L-threonine  (cytosol)
   Genes: 1232151.3.1898.peg

11. Threonine aldolase (THRAi)
   L-threonine => Acetaldehyde + Glycine  (cytosol)
   Genes: 1232151.3.429.peg

12. glycine-cleavage complex (GCCa), EC 1.4.4.2
   Glycine + H+ + Lipoylprotein => S-Aminomethyldihydrolipoylprotein + CO2  (cytosol)
   Genes: CFSAN001630_RS07950

13. glycine cleavage complex (GCCb), EC 2.1.2.10
   S-Aminomethyldihydrolipoylprotein + 5,6,7,8-Tetrahydrofolate => Dihydrolipolprotein + 5,10-Methylenetetrahydrofolate + Ammonium  (cytosol)
   Genes: CFSAN001630_RS07960 and CFSAN001630_RS07955

14. glycine-cleavage complex (GCCc), EC 1.8.1.4
   Dihydrolipolprotein + NAD+ => H+ + Lipoylprotein + NADH  (cytosol)
   Genes: CFSAN001630_RS12640 or (CFSAN001630_RS07955 and CFSAN001630_RS07950) or unknown genes and CFSAN001630_RS07955)

15. Glycine Hydroxymethyltransferase, Reversible (GHMT2r), EC 2.1.2.1
   L-serine + 5,6,7,8-Tetrahydrofolate <=> Glycine + H2O + 5,10-Methylenetetrahydrofolate  (cytosol)
   Genes: 1232151.3.4567.peg

16. glycine C-acetyltransferase (GLYAT), EC 2.3.1.29
   Acetyl-CoA + Glycine <=> L-2-amino-3-oxobutanoic acid + CoA  (cytosol)
   Genes: 1232151.3.4146_4.peg or 1232151.3.5073_5.peg

17. L-threonine dehydrogenase (THRD), EC 1.1.1.103
   NAD+ + L-threonine => L-2-amino-3-oxobutanoic acid + H+ + NADH  (cytosol)
   Genes: 1232151.3.4147.peg

18. L-Threonine Deaminase (THRD_L), EC 4.3.1.19
   L-threonine => 2-Oxobutanoate + Ammonium  (cytosol)
   Genes: 1232151.3.1333_2.peg or 1232151.3.4858_3.peg

19. 3-Phospho-D-glycerateNAD+ 2-oxidoreductase (PGCDr), EC 1.1.1.95
   3-Phospho-D-glycerate + NAD+ <=> 3-phosphonatooxypyruvate(3-) + H+ + NADH  (cytosol)
   Genes: 1232151.3.4810.peg

20. Phosphoserine Transaminase (PSERT), EC 2.6.1.52
   3-phosphonatooxypyruvate(3-) + L-glutamate => 2-Oxoglutarate + O-Phospho-L-serine  (cytosol)
   Genes: 1232151.3.467_2.peg

21. Phosphoserine Phosphatase (L-Serine) (PSP_L), EC 3.1.3.3
   H2O + O-Phospho-L-serine => phosphate + L-serine  (cytosol)
   Genes: 1232151.3.1879_4.peg

22. d_Serine deaminase (SERD_D), EC 4.3.1.18
   D-serine => Ammonium + Pyruvate  (cytosol)
   Genes: CFSAN001630_RS21550

Genes: CFSAN001630_RS10705, 1232151.3.3461_2.peg, 1232151.3.5812_2.peg, 1232151.3.1045.peg, 1232151.3.1667.peg, 1232151.3.1896.peg, CFSAN001630_RS12270, CFSAN001630_RS12275, CFSAN001630_RS07950, CFSAN001630_RS07960, CFSAN001630_RS07955, CFSAN001630_RS12640, 1232151.3.4567.peg, 1232151.3.4146_4.peg, 1232151.3.5073_5.peg, 1232151.3.1045_1.peg, 1232151.3.1896_1.peg, 1232151.3.1897_6.peg, 1232151.3.4810.peg, 1232151.3.467_2.peg, 1232151.3.1879_4.peg, CFSAN001630_RS21550, 1232151.3.429.peg, 1232151.3.4147.peg, 1232151.3.1333_2.peg, 1232151.3.4858_3.peg, 1232151.3.1898.peg